Cardiolipin Biosynthesis CL(i-14:0/15:0/18:2(9Z,11Z)/a-21:0) (SMP0680921)

Organism: Rattus norvegicus
Category: Metabolite Pathway / Metabolic
Propagated by homology from SMP0233037

Summary:
Cardiolipin (CL) is an important component of the inner mitochondrial membrane where it constitutes about 20% of the total lipid composition. It is essential for the optimal function of numerous enzymes that are involved in mitochondrial energy metabolism (Wikipedia). Cardiolipin biosynthesis occurs mainly in the mitochondria, but there also exists an alternative synthesis route for CDP-diacylglycerol that takes place in the endoplasmic reticulum. This second route may supplement this pathway. All membrane-localized enzymes are coloured dark green in the image. First, dihydroxyacetone phosphate (or glycerone phosphate) from glycolysis is used by the cytosolic enzyme glycerol-3-phosphate dehydrogenase [NAD(+)] to synthesize sn-glycerol 3-phosphate. Second, the mitochondrial outer membrane enzyme glycerol-3-phosphate acyltransferase esterifies an acyl-group to the sn-1 position of sn-glycerol 3-phosphate to form 1-acyl-sn-glycerol 3-phosphate (lysophosphatidic acid or LPA). Third, the enzyme 1-acyl-sn-glycerol-3-phosphate acyltransferase converts LPA into phosphatidic acid (PA or 1,2-diacyl-sn-glycerol 3-phosphate) by esterifying an acyl-group to the sn-2 position of the glycerol backbone. PA is then transferred to the inner mitochondrial membrane to continue cardiolipin synthesis. Fourth, magnesium-dependent phosphatidate cytidylyltransferase catalyzes the conversion of PA into CDP-diacylglycerol. Fifth, CDP-diacylglycerol--glycerol-3-phosphate 3-phosphatidyltransferase synthesizes phosphatidylglycerophosphate (PGP). Sixth, phosphatidylglycerophosphatase and protein-tyrosine phosphatase dephosphorylates PGP to form phosphatidylglycerol (PG). Last, cardiolipin synthase catalyzes the synthesis of cardiolipin by transferring a phosphatidyl group from a second CDP-diacylglycerol to PG. It requires a divalent metal cation cofactor.

References:
PMID 15057822, PMID 22673903, PMID 15489334, PMID 15632090